Carnitine shuttle in an organism or community that the file does not name
Subsystem of Model Exported from COBRA Toolbox (Rimmi-K/chkn26), a genome-scale metabolic model of an organism or community that the file does not name. It holds 9 reactions and 3 genes.
The model file names no subsystems; reactions are grouped by the subsystem or pathway that their identifiers have in BiGG, VMH, KEGG or MetaCyc, so a group may be only a fragment of its pathway.

- L-Carnitine + Palmitoyl-CoA (n-C16:0CoA) → Coenzyme A + Palmitoyl-CoA (n-C16:0CoA) in the cytosol. production of Palmitoylcarnitine (EC 2.3.1.21), encoded by G_423118. Rhea 12661, 12662; KEGG R01923.
- Palmitoyl-CoA (n-C16:0CoA) [cytosol] → L-palmitoylcarnitine [mitochondria]. C160 transport into the mitochondria, encoded by G_416062. PMID 14598172.
- Coenzyme A + L-palmitoylcarnitine → L-Carnitine + Palmitoyl-CoA (n-C16:0CoA) in the mitochondria. C160 transport into the mitochondria (EC 2.3.1.21), encoded by G_424649. Rhea 12661, 12662; KEGG R01923.
- L-Carnitine + trans-Hexadec-2-enoyl-CoA → Coenzyme A + trans-Hexadec-2-enoyl carnitine in the cytosol. carnitine O-palmitoyltransferase (EC 2.3.1.21), encoded by G_423118.
- trans-Hexadec-2-enoyl carnitine [cytosol] → trans-Hexadec-2-enoyl carnitine [mitochondria]. C161 transport into the mitochondria, encoded by G_416062.
- Coenzyme A + trans-Hexadec-2-enoyl carnitine → L-Carnitine + trans-Hexadec-2-enoyl-CoA in the mitochondria. C161 transport into the mitochondria (EC 2.3.1.21), encoded by G_424649.
- L-Carnitine + Hexadecenoyl-CoA (n-C16:1CoA) → Coenzyme A + trans-Hexadec-2-enoyl carnitine in the cytosol. production of palmitoleoylcarnitine (EC 2.3.1.21), encoded by G_423118.
- trans-Hexadec-2-enoyl carnitine [cytosol] → Hexadecenoyl carnitine [mitochondria]. C161 transport into the mitochondria, encoded by G_416062.
- Coenzyme A + Hexadecenoyl carnitine → L-Carnitine + Hexadecenoyl-CoA (n-C16:1CoA) in the mitochondria. transport of Hexadecenoyl-CoA into mitochondrial matrix, encoded by G_424649.